One subsystem of B. Blattela germanica iCG238 (domvie/RobustQ), a genome-scale metabolic model of an organism or community that the file does not name: 3 reactions and 3 genes.

- 3-Phospho-D-glycerate + NAD+ ⇌ 3-Phosphohydroxypyruvate + H+ + NADH in the cytosol. phosphoglycerate dehydrogenase (EC 1.1.1.95), encoded by BLBBGE_283.
- 3-Phosphohydroxypyruvate + glu-L ⇌ 2-Oxoglutarate + pser-L in the cytosol. phosphoserine transaminase (EC 2.6.1.52), encoded by (BLBBGE_428) or (BLBBGE_144).
- H2O + pser-L → Phosphate + ser-L in the cytosol. phosphoserine phosphatase (L-serine) (EC 3.1.3.3), no gene assigned.

Subsystem: Glycine and Serine Metabolism